A KEGG organism pathway
Organism: Arthrobacter sp. PAMC 25486 (Prokaryotes > Bacteria > Actinomycetota > Arthrobacter)
Projected from a reference pathway through KEGG orthologs, so not all of it need apply to this organism.

Genes
ART_2777: Peptidyl-prolyl cis-trans isomerase [K03767; EC 5.2.1.8]

This pathway is Viral life cycle - HIV-1 - Arthrobacter sp. PAMC 25486.
KEGG pathway arm03250
Class: Genetic Information Processing > Information processing in viruses
